UTP and CTP de novo biosynthesis in an organism or community that the file does not name
Subsystem of ec042 (PaulineGHG/aucomana), a genome-scale metabolic model of an organism or community that the file does not name. It holds 3 reactions and 4 genes.

reaction | equation | compartment | EC | gene rule | PMID
RXN-12002: cytidylate kinase | ATP + UMP -> ADP + UDP | cytosol | - | (EC042_0169) or (EC042_1000) | -
UDPKIN-RXN: ATP:nucleoside-diphosphate phosphatransferase | UDP + ATP -> UTP + ADP | cytosol | - | predicted_CP000802_1_2656_vs_FN554766.1;predicted_ECIAI1_2570_vs_FN554766.1;predicted_UTI89_C2840_vs_FN554766.1 | -
CTPSYN-RXN: CTP synthetase | ATP + L-glutamine + UTP + H2O -> 2 H+ + ADP + phosphate + CTP + L-glutamate | cytosol | - | EC042_2979 | -